Alcanivorax-pacificus (paromita98/RECONSTRUCTION-OF-GENOME-SCALE-METABOLIC-MODEL): hydroxycinnamate sugar acid ester biosynthesis
Organism: Isoalcanivorax pacificus
6 reactions and 2 genes.

- ATP + CoA + 4-Coumarate -> PPi + H+ + AMP + 4-Coumaroyl-CoA in the cytosol. 4-Coumarate:CoA ligase (AMP-forming) (EC 6.2.1.12), no gene assigned. KEGG R01616; MetaNetX MNXR94998.
- ATP + CoA + Caffeate -> PPi + H+ + AMP + Caffeoyl-CoA in the cytosol. Caffeate:CoA ligase (AMP-forming) (EC 6.2.1.12), no gene assigned. KEGG R01943; MetaNetX MNXR96446.
- ATP + CoA + Ferulate -> PPi + H+ + AMP + Feruloyl-CoA in the cytosol. Ferulate:CoA ligase (AMP-forming) (EC 6.2.1.34), encoded by NZ_CP004387_1_1498127_1499629 or NZ_CP004387_1_2578865_2577330. KEGG R02194; MetaNetX MNXR99582.
- ATP + CoA + Sinapate -> PPi + H+ + AMP + Sinapoyl-CoA in the cytosol. Sinapate:CoA ligase (AMP-forming) (EC 6.2.1.12), no gene assigned. KEGG R02221; MetaNetX MNXR107386.
- ATP + CoA + (E)-Cinnamate -> PPi + H+ + AMP + Cinnamoyl-CoA in the cytosol. trans-Cinnamate:CoA ligase (AMP-forming) (EC 6.2.1.12), no gene assigned. KEGG R02255; MetaNetX MNXR107411.
- ATP + CoA + 5-Hydroxyferulate -> PPi + AMP + 5-Hydroxyferuloyl-CoA in the cytosol. 4-coumarate:CoA ligase (AMP-forming) (EC 6.2.1.12), no gene assigned. KEGG R06583; MetaNetX MNXR110369.